One subsystem of Path2Models BMID000000140872, a genome-scale metabolic model of Lactobacillus fermentum (strain NBRC 3956 / LMG 18251): 16 reactions and 14 genes.
The model assigns no subsystems; reactions are grouped by the KEGG pathway of their KEGG reaction, so a group may be only a fragment of its pathway. Arrows are two-way because the pipeline did not curate directions.

1. L-aspartate:oxygen oxidoreductase, EC 1.4.3.16
   H(+) + hydrogen peroxide + Iminoaspartate <-> dioxygen + L-aspartate(1-)  (intracellular)
   Genes: MetaCyc_GJ2S_1031_MONOMER

2. glycerone phosphate:iminosuccinate alkyltransferase (cyclizing), EC 2.5.1.72
   Iminoaspartate + glycerone phosphate <-> 2 H2O + quinolinate(2-) + phosphate  (intracellular)

3. Nicotinate-nucleotide:pyrophosphate phosphoribosyltransferase (carboxylating), EC 2.4.2.19
   2 H(+) + 5-phosphoribosyl diphosphate + quinolinate(2-) <-> diphosphate(3-) + CO(2) + nicotinate beta-D-ribonucleotide  (intracellular)

4. ATP:nicotinamide-nucleotide adenylyltransferase, EC 2.7.7.1, 2.7.7.18
   H(+) + nicotinate beta-D-ribonucleotide + ATP <-> diphosphate(3-) + deamido-NAD(2-)  (intracellular)
   Genes: LAF_1305 or MetaCyc_GJ2S_1353_MONOMER

5. deamido-NAD+:ammonia ligase (AMP-forming), EC 6.3.1.5, 6.3.5.1
   H(+) + diphosphate(3-) + AMP + NAD(+) <-> NH4(+) + ATP + deamido-NAD(2-)  (intracellular)
   Genes: LAF_0244 or MetaCyc_GJ2S_263_MONOMER

6. Deamido-NAD+:L-glutamine amido-ligase (AMP-forming), EC 6.3.1.5, 6.3.5.1
   H2O + ATP + deamido-NAD(2-) + L-glutamine zwitterion <-> H(+) + diphosphate(3-) + AMP + NAD(+) + L-glutamate  (intracellular)
   Genes: LAF_0244 or MetaCyc_GJ2S_263_MONOMER

7. ATP:nicotinamide-nucleotide adenylyltransferase, EC 2.7.7.1, 2.7.7.18
   H(+) + ATP + beta-nicotinamide D-ribonucleotide <-> diphosphate(3-) + NAD(+)  (intracellular)
   Genes: LAF_1305

8. ATP:NAD+ 2'-phosphotransferase, EC 2.7.1.23
   H(+) + NADP(+) + ADP <-> ATP + NAD(+)  (intracellular)
   Genes: LAF_0561 or MetaCyc_GJ2S_605_MONOMER

9. NADPH:NAD+ oxidoreductase, EC 1.6.1.1, 1.6.1.2
   NADPH + NAD(+) <-> NADH(2-) + NADP(+)  (intracellular)
   Genes: LAF_0561

10. NAD nucleosidase, mitochondrial, EC 3.2.2.5, 3.2.2.6, 3.5.1.-
   H2O + NAD(+) <-> H(+) + nicotinamide + ADP-D-ribose  (intracellular)

11. N-ribosylnicotinamide ribohydrolase, EC 3.2.2.1, 3.2.2.3
   H(+) + nicotinamide + beta-D-ribose <-> beta-nicotinamide D-riboside + H2O  (intracellular)
   Genes: LAF_1704

12. Nicotinamide amidohydrolase, EC 3.5.1.19
   H2O + nicotinamide <-> NH4(+) + nicotinate  (intracellular)
   Genes: MetaCyc_GJ2S_1222_MONOMER or MetaCyc_GJ2S_1452_MONOMER

13. Nicotinate D-ribonucleotide:diphosphate phosphoribosyltransferase, EC 2.4.2.11
   H(+) + nicotinate + 5-phosphoribosyl diphosphate <-> diphosphate(3-) + nicotinate beta-D-ribonucleotide  (intracellular)
   Genes: LAF_0243 or LAF_1391 or MetaCyc_GJ2S_262_MONOMER or MetaCyc_GJ2S_1453_MONOMER

14. Nicotinamide-D-ribonucleotide amidohydrolase, EC 3.5.1.42
   H2O + beta-nicotinamide D-ribonucleotide <-> NH4(+) + nicotinate beta-D-ribonucleotide  (intracellular)

15. Nicotinamide D-ribonucleotide phosphoribohydrolase, EC 3.2.2.14
   H2O + beta-nicotinamide D-ribonucleotide <-> H(+) + nicotinamide + D-ribose 5-phosphate  (intracellular)

16. NAD+ phosphohydrolase, EC 3.6.1.22, 3.6.1.9, 6.5.1.2
   H2O + NAD(+) <-> 2 H(+) + AMP + beta-nicotinamide D-ribonucleotide  (intracellular)

Subsystem: Nicotinate and nicotinamide metabolism